One subsystem of iSFV_1184 (pascalaldo/bigg_models_data), a genome-scale metabolic model of an organism or community that the file does not name: 22 reactions and 23 genes.
The model file names no subsystems; reactions are grouped by the subsystem or pathway that their identifiers have in BiGG, VMH, KEGG or MetaCyc, so a group may be only a fragment of its pathway.

1. Alanyl-tRNA synthetase, EC 6.1.1.7
   L-Alanine + ATP + tRNA(Ala) => L-Alanyl-tRNA(Ala) + AMP + Diphosphate  (cytosol)
   Genes: SFV_2808

2. Arginyl-tRNA synthetase, EC 6.1.1.19
   L-Arginine + ATP + tRNA(Arg) => AMP + L-Arginyl-tRNA(Arg) + Diphosphate  (cytosol)
   Genes: SFV_1914

3. Asparaginyl-tRNA synthetase, EC 6.1.1.22
   L-Asparagine + ATP + tRNA(Asn) => AMP + L-Asparaginyl-tRNA(Asn) + Diphosphate  (cytosol)
   Genes: SFV_0932

4. Aspartyl-tRNA synthetase, EC 6.1.1.12, 6.1.1.23
   L-Aspartate + ATP + tRNA(Asp) => AMP + L-Aspartyl-tRNA(Asp) + Diphosphate  (cytosol)
   Genes: SFV_1868

5. Cysteinyl-tRNA synthetase, EC 6.1.1.15, 6.1.1.16
   ATP + L-Cysteine + tRNA(Cys) => AMP + L-Cysteinyl-tRNA(Cys) + Diphosphate  (cytosol)
   Genes: SFV_0484

6. Glutaminyl-tRNA synthetase, EC 6.1.1.18
   ATP + L-Glutamine + tRNA(Gln) => AMP + L-Glutaminyl-tRNA(Gln) + Diphosphate  (cytosol)
   Genes: SFV_0651

7. Glycyl-tRNA synthetase, EC 6.1.1.14
   ATP + Glycine + tRNA(Gly) => AMP + Glycyl-tRNA(Gly) + Diphosphate  (cytosol)
   Genes: SFV_3982 and SFV_3981

8. Histidyl-tRNA synthetase, EC 6.1.1.21
   ATP + L-Histidine + tRNA(His) => AMP + L-Histidyl-tRNA(His) + Diphosphate  (cytosol)
   Genes: SFV_2561

9. Isoleucyl-tRNA synthetase, EC 6.1.1.5
   ATP + L-Isoleucine + tRNA(Ile) => AMP + L-Isoleucyl-tRNA(Ile) + Diphosphate  (cytosol)
   Genes: SFV_0020

10. Leucyl-tRNA synthetase, EC 6.1.1.4
   ATP + L-Leucine + tRNA(Leu) => AMP + L-Leucyl-tRNA(Leu) + Diphosphate  (cytosol)
   Genes: SFV_0684

11. Lysyl-tRNA synthetase, EC 6.1.1.6
   ATP + L-Lysine + tRNA(Lys) => AMP + L-Lysine-tRNA (Lys) + Diphosphate  (cytosol)
   Genes: SFV_2938

12. Methionyl-tRNA synthetase, EC 6.1.1.10
   ATP + L-Methionine + tRNA(Met) => AMP + L-Methionyl-tRNA (Met) + Diphosphate  (cytosol)
   Genes: SFV_2170

13. Methionyl-tRNA formyltransferase, EC 2.1.2.9
   10-Formyltetrahydrofolate + L-Methionyl-tRNA (Met) => N-Formylmethionyl-tRNA + H+ + 5,6,7,8-Tetrahydrofolate  (cytosol)
   Genes: SFV_3307

14. Phenylalanyl-tRNA synthetase, EC 6.1.1.20
   ATP + L-Phenylalanine + tRNA(Phe) => AMP + L-Phenylalanyl-tRNA(Phe) + Diphosphate  (cytosol)
   Genes: SFV_1510 and SFV_1509

15. Prolyl-tRNA synthetase, EC 6.1.1.15
   ATP + L-Proline + tRNA(Pro) => AMP + Diphosphate + L-Prolyl-tRNA(Pro)  (cytosol)
   Genes: SFV_0178

16. Seryl-tRNA synthetase, EC 6.1.1.11
   ATP + L-Serine + tRNA(Ser) => AMP + Diphosphate + L-Seryl-tRNA(Ser)  (cytosol)
   Genes: SFV_0884

17. Seryl-tRNA synthetase (selenocystein), EC 6.1.1.11
   ATP + L-Serine + tRNA(SeCys) => AMP + Diphosphate + L-Seryl-tRNA(Sec)  (cytosol)
   Genes: SFV_0884

18. selenocysteine synthase, EC 2.9.1.1
   Selenophosphate + L-Seryl-tRNA(Sec) => H+ + Phosphate + L-Selenocysteinyl-tRNA(Sec)  (cytosol)
   Genes: SFV_3942

19. Threonyl-tRNA synthetase, EC 6.1.1.3
   ATP + L-Threonine + tRNA(Thr) => AMP + Diphosphate + L-Threonyl-tRNA(Thr)  (cytosol)
   Genes: SFV_1504

20. Tryptophanyl-tRNA synthetase, EC 6.1.1.2
   ATP + tRNA(Trp) + L-Tryptophan => AMP + Diphosphate + L-Tryptophanyl-tRNA(Trp)  (cytosol)
   Genes: SFV_3389

21. tyrosyl-tRNA synthetase, EC 6.1.1.1
   ATP + tRNA(Tyr) + L-Tyrosine => AMP + Diphosphate + L-Tyrosyl-tRNA(Tyr)  (cytosol)
   Genes: SFV_1654

22. Valyl-tRNA synthetase, EC 6.1.1.9
   ATP + tRNA(Val) + L-Valine => AMP + Diphosphate + L-Valyl-tRNA(Val)  (cytosol)
   Genes: SFV_4235

Genes: SFV_2808, SFV_1914, SFV_0932, SFV_1868, SFV_0484, SFV_3307, SFV_0651, SFV_3982, SFV_3981, SFV_2561, SFV_0020, SFV_0684, SFV_2938, SFV_2170, SFV_1510, SFV_1509, SFV_0178, SFV_3942, SFV_0884, SFV_1504, SFV_3389, SFV_1654, SFV_4235

Subsystem: tRNA charging